Mada106 (Talon-Jost/SynCom): ethylene glycol biosynthesis (engineered)
Organism: an organism or community that the file does not name
4 reactions and 3 genes.

reaction | equation | compartment | EC | gene rule | PMID
Ethanol:NADP+ oxidoreductase | NADP + Ethanol <=> H+ + NADPH + Acetaldehyde | cytosol | 1.1.1.2 | gnl_DSMZ_unitig_0_quiver_consensus_3111262_3110267 | -
Glycerol:NADP+ oxidoreductase | NADP + Glycerol <=> H+ + NADPH + D-Glyceraldehyde | cytosol | 1.1.1.2 | gnl_DSMZ_unitig_0_quiver_consensus_3015558_3014731 or gnl_DSMZ_unitig_0_quiver_consensus_3111262_3110267 or gnl_DSMZ_unitig_0_quiver_consensus_3145534_3146394 | -
indole-3-ethanol:NADP+ oxidoreductase | NADP + Tryptophol <=> H+ + NADPH + Indoleacetaldehyde | cytosol | 1.1.1.2 | gnl_DSMZ_unitig_0_quiver_consensus_3111262_3110267 | -
6-Hydroxyhexanoate:NADP+ oxidoreductase | NADP + 6-Hydroxyhexanoate <=> H+ + NADPH + 6-Oxohexanoate | cytosol | 1.1.1.2 | gnl_DSMZ_unitig_0_quiver_consensus_3111262_3110267 | -